Path2Models BMID000000141896: Glycine, serine and threonine metabolism
Organism: Deinococcus maricopensis (strain DSM 21211 / LMG 22137 / NRRL B-23946 / LB-34)
33 reactions and 52 genes.
The model assigns no subsystems; reactions are grouped by the KEGG pathway of their KEGG reaction, so a group may be only a fragment of its pathway. Arrows are two-way because the pipeline did not curate directions.

reaction | equation | compartment | EC | gene rule | PMID
ATP:L-aspartate 4-phosphotransferase | ATP + L-aspartate(1-) ⇌ 4-phosphonato-L-aspartic acid(2-) + ADP | intracellular | 2.7.2.4 | Deima_1822 or MetaCyc_GHZG_1868_MONOMER | -
L-Aspartate-4-semialdehyde:NADP+ oxidoreductase (phosphorylating) | H(+) + 4-phosphonato-L-aspartic acid(2-) + NADPH ⇌ L-aspartate 4-semialdehyde + NADP(+) + phosphate | intracellular | 1.2.1.11 | Deima_2680 or MetaCyc_GHZG_2735_MONOMER | -
L-Homoserine:NAD+ oxidoreductase | H(+) + NADH(2-) + L-aspartate 4-semialdehyde ⇌ L-homoserine zwitterion + NAD(+) | intracellular | 1.1.1.3 | Deima_1460 | -
ATP:L-homoserine O-phosphotransferase | H(+) + O-phosphonato-L-homoserine(2-) + ADP ⇌ ATP + L-homoserine zwitterion | intracellular | 2.7.1.39 | Deima_0547 or MetaCyc_GHZG_558_MONOMER | -
L-homoserine:NADP+ oxidoreductase | H(+) + L-aspartate 4-semialdehyde + NADPH ⇌ L-homoserine zwitterion + NADP(+) | intracellular | 1.1.1.3 | Deima_1460 or MetaCyc_GHZG_1504_MONOMER | -
D-Glycerate:NADP+ 2-oxidoreductase | H(+) + 3-hydroxypyruvate + NADPH ⇌ D-glycerate + NADP(+) | intracellular | 1.1.1.79, 1.1.1.81, 1.1.1.92 | - | -
ATP:(R)-glycerate 2-phosphotransferase | H(+) + 2-phospho-D-glycerate + ADP ⇌ D-glycerate + ATP | intracellular | 2.7.1.165, 2.7.1.31 | MetaCyc_GHZG_2856_MONOMER | -
3-Phospho-D-glycerate:NAD+ 2-oxidoreductase | H(+) + NADH(2-) + 3-phospho-hydroxypyruvate ⇌ 3-phospho-D-glycerate + NAD(+) | intracellular | 1.1.1.95 | Deima_2230 or MetaCyc_GHZG_2282_MONOMER | -
2-Phospho-D-glycerate 2,3-phosphomutase | 3-phospho-D-glycerate ⇌ 2-phospho-D-glycerate | intracellular | 5.4.2.1, 5.4.2.4 | Deima_0057 or Deima_1195 or Deima_1335 or MetaCyc_GHZG_1136_MONOMER or MetaCyc_GHZG_1234_MONOMER or MetaCyc_GHZG_1261_MONOMER or MetaCyc_GHZG_1377_MONOMER or MetaCyc_GHZG_1908_MONOMER or MetaCyc_GHZG_2149_MONOMER or MetaCyc_GHZG_59_MONOMER | -
L-threonine:NAD+ oxidoreductase | 2 H(+) + NADH(2-) + L-2-amino-3-oxobutanoate ⇌ L-threonine zwitterion + NAD(+) | intracellular | 1.1.1.103 | Deima_2282 or MetaCyc_GHZG_2334_MONOMER | -
dihydrolipoylprotein:NAD+ oxidoreductase | H(+) + NADH(2-) + lipoylprotein ⇌ dihydrolipoylprotein + NAD(+) | intracellular | 1.8.1.4 | Deima_0504 or Deima_2793 | -
S-aminomethyldihydrolipoylprotein:(6S)-tetrahydrofolate aminomethyltransferase (ammonia-forming) | NH4(+) + dihydrolipoylprotein + (6R)-5,10-methylenetetrahydrofolate ⇌ (6S)-5,6,7,8-tetrahydrofolate + S(8)-aminomethyldihydrolipoylprotein | intracellular | 2.1.2.10 | Deima_1002 or Deima_2426 | -
glycine:lipoylprotein oxidoreductase (decarboxylating and acceptor-aminomethylating) | CO(2) + S(8)-aminomethyldihydrolipoylprotein ⇌ glycine + lipoylprotein | intracellular | 1.4.4.2 | Deima_1000 | -
L-Serine:glyoxylate aminotransferase | L-serine + glyoxylate ⇌ glycine + 3-hydroxypyruvate | intracellular | 2.6.1.45 | Deima_1844 or Deima_2426 or MetaCyc_GHZG_2280_MONOMER | -
L-Allothreonine acetaldehyde-lyase | glycine + acetaldehyde ⇌ L-allothreonine zwitterion | intracellular | 4.1.2.48, 4.1.2.49, 4.1.2.5 | Deima_2675 | -
5,10-Methylenetetrahydrofolate:glycine hydroxymethyltransferase | (6R)-5,10-methylenetetrahydrofolate + H2O + glycine ⇌ L-serine + (6S)-5,6,7,8-tetrahydrofolate | intracellular | 2.1.2.1 | Deima_2426 or Deima_1002 or MetaCyc_GHZG_2478_MONOMER | -
L-Serine:pyruvate aminotransferase | pyruvate + L-serine ⇌ L-alanine zwitterion + 3-hydroxypyruvate | intracellular | 2.6.1.51 | Deima_1844 or MetaCyc_GHZG_1890_MONOMER or MetaCyc_GHZG_2280_MONOMER | -
L-serine ammonia-lyase | NH4(+) + pyruvate ⇌ L-serine | intracellular | 4.2.1.13, 4.3.1.15, 4.3.1.17, 4.3.1.19 | Deima_1577 or Deima_1578 or Deima_3102 or MetaCyc_GHZG_1621_MONOMER or MetaCyc_GHZG_1622_MONOMER | -
L-serine hydro-lyase [adding 1-C-(indol-3-yl)glycerol 3-phosphate; L-tryptophan and glyceraldehyde-3-phosphate-forming] | H2O + D-glyceraldehyde 3-phosphate + L-tryptophan zwitterion ⇌ L-serine + (1S,2R)-1-C-(indol-3-yl)glycerol 3-phosphate(2-) | intracellular | 4.2.1.20 | Deima_1849 or Deima_1850 or MetaCyc_GHZG_1895_MONOMER or MetaCyc_GHZG_1896_MONOMER | -
CDP-diacylglycerol:L-serine 3-phosphatidyltransferase | H(+) + CMP + 3-sn-phosphatidyl-L-serine ⇌ a CDP-diacylglycerol + L-serine | intracellular | 2.7.8.8 | - | -
O-phospho-L-serine phosphohydrolase | H2O + O-phospho-L-serine ⇌ L-serine + phosphate | intracellular | 3.1.3.2, 3.1.3.26, 3.1.3.3, 3.1.3.8 | - | -
L-threonine acetaldehyde-lyase (glycine-forming) | glycine + acetaldehyde ⇌ L-threonine zwitterion | intracellular | 4.1.2.48, 4.1.2.5 | Deima_2675 or MetaCyc_GHZG_2730_MONOMER | -
L-threonine ammonia-lyase (2-oxobutanoate-forming) | NH4(+) + 2-oxobutanoate ⇌ L-threonine zwitterion | intracellular | 4.3.1.19 | Deima_3102 or MetaCyc_GHZG_3162_MONOMER | -
O-phospho-L-homoserine phosphate-lyase (adding water;L-threonine-forming) | O-phosphonato-L-homoserine(2-) + H2O ⇌ L-threonine zwitterion + phosphate | intracellular | 4.2.3.1, 4.2.99.2 | Deima_0548 or MetaCyc_GHZG_559_MONOMER | -
Acetyl-CoA:glycine C-acetyltransferase | H(+) + CoA + L-2-amino-3-oxobutanoate ⇌ acetyl-CoA(4-) + glycine | intracellular | 2.3.1.29, 2.3.1.37 | Deima_0657 or MetaCyc_GHZG_675_MONOMER | -
Glycine:2-oxoglutarate aminotransferase | 2-oxoglutarate + glycine ⇌ glyoxylate + L-glutamate | intracellular | 2.6.1.4, 2.6.1.44 | Deima_1844 | -
3-Phosphoserine:2-oxoglutarate aminotransferase | 2-oxoglutarate + O-phospho-L-serine ⇌ 3-phospho-hydroxypyruvate + L-glutamate | intracellular | 2.6.1.52 | - | -
Glycine:ferricytochrome-c oxidoreductase (deaminating) | H2O + 2 ferricytochrome c + glycine ⇌ 2 H(+) + NH4(+) + 2 ferrocytochrome c + glyoxylate | intracellular | 1.4.2.1 | Deima_1844 | -
glycine:oxygen oxidoreductase (deaminating) | H2O + glycine + dioxygen ⇌ NH4(+) + hydrogen peroxide + glyoxylate | intracellular | 1.4.3.19, 1.4.3.3 | Deima_1844 | -
aminoacetone:oxygen oxidoreductase(deaminating) | NH4(+) + hydrogen peroxide + methylglyoxal ⇌ ammonioacetone + H2O + dioxygen | intracellular | 1.4.3.21, 1.4.3.4 | - | -
p-cumic alcohol:NAD+ oxidoreductase | H2O + betaine aldehyde + NAD(+) ⇌ 2 H(+) + NADH(2-) + betaine | intracellular | 1.2.1.3, 1.2.1.8 | MetaCyc_GHZG_1134_MONOMER or MetaCyc_GHZG_1928_MONOMER | -
Trimethylaminoacetate:L-homosysteine S-methyltransferase | homocysteine zwitterion + betaine ⇌ N,N-dimethylglycine zwitterion + L-methionine zwitterion | intracellular | 2.1.1.5 | Deima_1939 | -
choline:acceptor 1-oxidoreductase | choline + an oxidized electron acceptor ⇌ AH2 + betaine aldehyde | intracellular | 1.1.99.1 | MetaCyc_GHZG_1644_MONOMER | -

Genes: Deima_0057, Deima_1195, Deima_1335, MetaCyc_GHZG_1136_MONOMER, MetaCyc_GHZG_1234_MONOMER, MetaCyc_GHZG_1261_MONOMER, MetaCyc_GHZG_1377_MONOMER, MetaCyc_GHZG_1908_MONOMER, MetaCyc_GHZG_2149_MONOMER, MetaCyc_GHZG_59_MONOMER, Deima_1844, Deima_2426, MetaCyc_GHZG_2280_MONOMER, MetaCyc_GHZG_1890_MONOMER, Deima_2230, MetaCyc_GHZG_2282_MONOMER, Deima_2675, Deima_1822, MetaCyc_GHZG_1868_MONOMER, Deima_1002, MetaCyc_GHZG_2478_MONOMER, Deima_3102, MetaCyc_GHZG_3162_MONOMER, MetaCyc_GHZG_2730_MONOMER, Deima_0548, MetaCyc_GHZG_559_MONOMER, Deima_2282, MetaCyc_GHZG_2334_MONOMER, Deima_0657, MetaCyc_GHZG_675_MONOMER, Deima_2680, MetaCyc_GHZG_2735_MONOMER, Deima_1577, Deima_1578, MetaCyc_GHZG_1621_MONOMER, MetaCyc_GHZG_1622_MONOMER, Deima_0547, MetaCyc_GHZG_558_MONOMER, Deima_1000, Deima_1460, MetaCyc_GHZG_1504_MONOMER, Deima_0504, Deima_2793, Deima_1849, Deima_1850, MetaCyc_GHZG_1895_MONOMER, MetaCyc_GHZG_1896_MONOMER, Deima_1939, MetaCyc_GHZG_1134_MONOMER, MetaCyc_GHZG_1928_MONOMER, MetaCyc_GHZG_1644_MONOMER, MetaCyc_GHZG_2856_MONOMER